Oxidative Phosphorylation in an organism or community that the file does not name
Subsystem of SRR9206036.asm1 (Gibbons-Lab/2021_microbiome_course_data), a genome-scale metabolic model of an organism or community that the file does not name. It holds 23 reactions and 26 genes.
The model file names no subsystems; reactions are grouped by the subsystem or pathway that their identifiers have in BiGG, VMH, KEGG or MetaCyc, so a group may be only a fragment of its pathway.

- ATP [cytosol] + Calcium [extracellular space] + H2O [cytosol] -> ADP [cytosol] + Calcium [cytosol] + H+ [cytosol] + Phosphate [cytosol]. Calcium transport via ABC system (EC 3.6.3.8), encoded by k141_21_214.
- 2 H+ [cytosol] + 0.5 O2 [cytosol] + Ubiquinol-8 [cytosol] -> H2O [cytosol] + 2 H+ [extracellular space] + Ubiquinone-8 [cytosol]. Cytochrome oxidase bd (ubiquinol-8: 2 protons), encoded by k141_21_145 or k141_46_70.
- 2 H+ [cytosol] + 0.5 O2 [cytosol] + Ubiquinol-8 [cytosol] -> H2O [cytosol] + 2 H+ [periplasm] + Ubiquinone-8 [cytosol]. Cytochrome oxidase bd (ubiquinol-8: 2 protons) (periplasm), encoded by k141_21_145 or (k141_21_145 and k141_21_146).
- Glycerol 3-phosphate + Ubiquinone-8 -> Dihydroxyacetone phosphate + Ubiquinol-8 in the cytosol. Glycerol-3-phosphate dehydrogenase (ubiquinone-8), encoded by k141_64_75.
- Hydrogen [cytosol] + 2 H+ [cytosol] + Ubiquinone-8 [cytosol] -> 2 H+ [periplasm] + Ubiquinol-8 [cytosol]. Hydrogenase (ubiquinone-8: 2 protons) (periplasm), encoded by k141_9_311.
- L-Lactate + Ubiquinone-8 -> Pyruvate + Ubiquinol-8 in the cytosol. L-Lactate dehydrogenase (ubiquinone) (EC 1.1.2.3), encoded by k141_19_5 and k141_19_6.
- 4 H+ [cytosol] + Nicotinamide adenine dinucleotide - reduced [cytosol] + Ubiquinone-8 [cytosol] -> 3 H+ [periplasm] + Nicotinamide adenine dinucleotide [cytosol] + Ubiquinol-8 [cytosol]. NADH dehydrogenase (ubiquinone-8 & 3 protons) (periplasm) (EC 1.6.5.3), encoded by (k141_9_310 and k141_9_311 and k141_9_313 and k141_9_316 and k141_9_317 and k141_9_319) or (k141_9_310 and k141_9_311 and k141_9_312 and k141_9_313 and k141_9_315 and k141_9_316 and k141_9_317) or (k141_9_310 and k141_9_311 and k141_9_312 and k141_9_313 and k141_9_315 and k141_9_316 and k141_9_317 and k141_9_319).
- 2-Demethylmenaquinone 8 [cytosol] + 4 H+ [cytosol] + Nicotinamide adenine dinucleotide - reduced [cytosol] -> 2-Demethylmenaquinol 8 [cytosol] + 3 H+ [periplasm] + Nicotinamide adenine dinucleotide [cytosol]. NADH dehydrogenase (demethylmenaquinone-8 & 3 protons) (periplasm) (EC 1.6.5.3), encoded by (k141_9_310 and k141_9_311 and k141_9_312 and k141_9_313 and k141_9_315 and k141_9_316 and k141_9_317) or (k141_9_310 and k141_9_311 and k141_9_312 and k141_9_313 and k141_9_315 and k141_9_316 and k141_9_317 and k141_9_319).
- H+ + Nicotinamide adenine dinucleotide - reduced + Ubiquinone-8 -> Nicotinamide adenine dinucleotide + Ubiquinol-8 in the cytosol. NADH dehydrogenase (ubiquinone-8 ), encoded by k141_9_319 or (k141_9_311 and k141_9_312 and k141_9_313 and k141_9_315 and k141_9_316 and k141_9_317 and k141_9_318).
- 2-Demethylmenaquinone 8 + H+ + Nicotinamide adenine dinucleotide - reduced -> 2-Demethylmenaquinol 8 + Nicotinamide adenine dinucleotide in the cytosol. NADH dehydrogenase (demethylmenaquinone-8 & 0 protons), encoded by (k141_9_310 and k141_9_311 and k141_9_312 and k141_9_313 and k141_9_317) or (k141_9_311 and k141_9_312 and k141_9_313 and k141_9_315 and k141_9_316 and k141_9_317 and k141_9_318).
- Nicotinamide adenine dinucleotide + Nicotinamide adenine dinucleotide phosphate - reduced -> Nicotinamide adenine dinucleotide - reduced + Nicotinamide adenine dinucleotide phosphate in the cytosol. NAD transhydrogenase (EC 1.6.1.1, 1.6.1.2, 1.6.1.3), encoded by k141_65_229.
- 2 O2 + Ubiquinol-8 -> 2 H+ + 2 Superoxide anion + Ubiquinone-8 in the cytosol. Quinol monooxygenase (Ubiquinol-8), no gene assigned.
- Flavin adenine dinucleotide reduced + Ubiquinone-8 -> Flavin adenine dinucleotide oxidized + Ubiquinol-8 in the cytosol. Succinate dehyrdogenase, encoded by k141_46_155.
- Ubiquinone-8 + Succinate -> Fumarate + Ubiquinol-8 in the cytosol. Succinate dehydrogenase (irreversible), encoded by k141_9_229 or (k141_21_106 and k141_9_229).
- 2 H+ [periplasm] + Nicotinamide adenine dinucleotide - reduced [cytosol] + Nicotinamide adenine dinucleotide phosphate [cytosol] -> 2 H+ [cytosol] + Nicotinamide adenine dinucleotide [cytosol] + Nicotinamide adenine dinucleotide phosphate - reduced [cytosol]. NAD(P) transhydrogenase (periplasm) (EC 1.6.1.1), encoded by k141_65_229.
- H+ + Nicotinamide adenine dinucleotide phosphate - reduced + Oxidized thioredoxin -> Nicotinamide adenine dinucleotide phosphate + Reduced thioredoxin in the cytosol. Thioredoxin reductase (NADPH) (EC 1.6.4.5, 1.8.1.9), encoded by k141_12_40 or k141_46_197 or k141_65_36 or k141_9_190 or (k141_65_36 and k141_9_190).
- 2 H+ [cytosol] + Menaquinol 8 [cytosol] + 0.5 O2 [cytosol] -> H2O [cytosol] + 2 H+ [periplasm] + Menaquinone 8 [cytosol]. Cytochrome oxidase bd (menaquinol-8: 2 protons) (periplasm), encoded by (k141_21_145 and k141_21_146) or (k141_21_145 and k141_21_146 and k141_28_35).
- Glycerol 3-phosphate + Menaquinone 8 -> Dihydroxyacetone phosphate + Menaquinol 8 in the cytosol. Glycerol-3-phosphate dehydrogenase (menaquinone-8), encoded by k141_64_75.
- Menaquinol 8 [cytosol] + Trithionate [periplasm] -> 4 H+ [cytosol] + Menaquinone 8 [cytosol] + Sulfite [periplasm] + Thiosulfate [periplasm]. Trithionate Reductase, no gene assigned.
- L-Lactate + Menaquinone 8 -> Menaquinol 8 + Pyruvate in the cytosol. L-Lactate dehydrogenase (menaquinone) (EC 1.1.2.3), encoded by k141_19_5 and k141_19_6.
- H+ + Menaquinone 8 + Nicotinamide adenine dinucleotide - reduced -> Menaquinol 8 + Nicotinamide adenine dinucleotide in the cytosol. NADH dehydrogenase (menaquinone-8 & 0 protons), encoded by (k141_9_310 and k141_9_311 and k141_9_312 and k141_9_313 and k141_9_317) or (k141_9_311 and k141_9_312 and k141_9_313 and k141_9_315 and k141_9_316 and k141_9_317 and k141_9_318).
- 4 H+ [cytosol] + Menaquinone 8 [cytosol] + Nicotinamide adenine dinucleotide - reduced [cytosol] -> 3 H+ [periplasm] + Menaquinol 8 [cytosol] + Nicotinamide adenine dinucleotide [cytosol]. NADH dehydrogenase (menaquinone-8 & 3 protons) (periplasm) (EC 1.6.5.3), encoded by (k141_9_310 and k141_9_311 and k141_9_312 and k141_9_313 and k141_9_315 and k141_9_316 and k141_9_317) or (k141_9_310 and k141_9_311 and k141_9_312 and k141_9_313 and k141_9_315 and k141_9_316 and k141_9_317 and k141_9_319).
- H+ + Menaquinone 8 + Nicotinamide adenine dinucleotide phosphate - reduced -> Menaquinol 8 + Nicotinamide adenine dinucleotide phosphate in the cytosol. NADPH Quinone Reductase (Menaquinone-8), encoded by k141_3_8.

Genes: k141_21_214, k141_21_145, k141_46_70, k141_21_146, k141_28_35, k141_64_75, k141_9_311, k141_19_5, k141_19_6, k141_9_310, k141_9_312, k141_9_313, k141_9_317, k141_9_315, k141_9_316, k141_9_318, k141_9_319, k141_3_8, k141_65_229, k141_46_155, k141_9_229, k141_21_106, k141_12_40, k141_46_197, k141_65_36, k141_9_190